MGYG000316505.gff (ParkinsonLab/ChickenGIT_modeling): beta-alanine degradation II
Organism: an organism or community that the file does not name
3 reactions and 1 gene.

- NAD + CoA + 3-Oxopropanoate → CO2 + NADH + Acetyl-CoA in the cytosol. 3-Oxopropanoate:NAD+ oxidoreductase (decarboxylating, CoA-acetylating) (EC 1.2.1.18), encoded by MGYG000316505_7_53260_51785.
- CoA + NADP + 3-Oxopropanoate → CO2 + Acetyl-CoA + NADPH in the cytosol. 3-Oxopropanoate:NADP+ oxidoreductase (decarboxylating, CoA-acetylating) (EC 1.2.1.18), encoded by MGYG000316505_7_53260_51785.
- CoA + NADP + 3-Oxopropanoate ⇌ H+ + NADPH + Malonyl-CoA in the cytosol. 3-oxopropanoate:NADP+ oxidoreductase (CoA-malonylating) (EC 1.2.1.18), encoded by MGYG000316505_7_53260_51785.